Redox Metabolism in an organism or community that the file does not name
Subsystem of SRR9274987.asm1 (Gibbons-Lab/2021_microbiome_course_data), a genome-scale metabolic model of an organism or community that the file does not name. It holds 5 reactions and 5 genes.
The model file names no subsystems; reactions are grouped by the subsystem or pathway that their identifiers have in BiGG, VMH, KEGG or MetaCyc, so a group may be only a fragment of its pathway.

1. Aldehyde dehydrogenase  formaldehyde  NAD, EC 1.2.1.46
   Formaldehyde + H2O + NAD+ => Formate + 2 H+ + NADH  (cytosol)
   Genes: k141_74_41 or k141_74_5 or k141_82_28

2. FORMCOAL
   ATP + CoA + Formate <=> AMP + Formyl-CoA(4-) + Diphosphate  (cytosol)

3. Formyl coa hydrolase, EC 3.1.2.10
   Formyl-CoA(4-) + H2O => CoA + Formate + H+  (cytosol)
   Genes: k141_77_40

4. CMCBTFL
   Carboxymycobactin T (R=8 carbon, final carbon is carboxyl group) [cytosol] + Iron (Fe3+) [extracellular space] => Iron(III) chelated carboxymycobactin T (R=8 carbon, final carbon is carboxyl group) [cytosol]
   Genes: k141_67_41

5. CMCBTFU
   Iron(III) chelated carboxymycobactin T (R=8 carbon, final carbon is carboxyl group) => Carboxymycobactin T (R=8 carbon, final carbon is carboxyl group) + Iron (Fe3+) + H+  (cytosol)
   Genes: k141_67_41